Lactobacillus reuteri strain 609l (Tjmoutinho/Lactobacillus): Valine, leucine and isoleucine degradation
Organism: Limosilactobacillus reuteri
6 reactions and 3 genes.
The model file names no subsystems; reactions are grouped by the subsystem or pathway that their identifiers have in BiGG, VMH, KEGG or MetaCyc, so a group may be only a fragment of its pathway.

reaction | equation | compartment | EC | gene rule | PMID
(2S,3S)-3-hydroxy-2-methylbutanoyl-CoA:NAD+ oxidoreductase | NAD + 2-methyl-3-hydroxy-butyryl-CoA ⇌ NADH + H+ + 2-Methylacetoacetyl-CoA | cytosol | 1.1.1.178, 1.1.1.35 | 1598_._317_._peg_._1186 or 1598_._317_._peg_._1186 | -
acetyl-CoA:propanoyl-CoA 2-C-acetyltransferase | Acetyl-CoA + Propionyl-CoA ⇌ CoA + 2-Methylacetoacetyl-CoA | cytosol | 2.3.1.16, 2.3.1.9 | 1598_._317_._peg_._1140 | -
(2S)-alpha-Leucine 2,3-aminomutase | L-Leucine ⇌ L-beta-Leucine | cytosol | 5.4.3.7 | 1598_._317_._peg_._1372 | -
L-Leucine:2-oxoglutarate aminotransferase | 2-Oxoglutarate + L-Leucine → L-Glutamate + 4MOP | cytosol | 2.6.1.42, 2.6.1.6, 2.6.1.67 | - | -
(2S,3S)-3-Hydroxy-2-methylbutanoyl-CoA hydro-liase | 2-methyl-3-hydroxy-butyryl-CoA → H2O + Tiglyl-CoA | cytosol | 4.2.1.17 | - | -
L-Isoleucine:2-oxoglutarate aminotransferase | 2-Oxoglutarate + L-Isoleucine → L-Glutamate + 3MOP | cytosol | 2.6.1.42 | - | -

Genes: 1598_._317_._peg_._1186, 1598_._317_._peg_._1372, 1598_._317_._peg_._1140